One subsystem of 386585.154 (emmamglass/ProbioticsAndWomensHealth), a genome-scale metabolic model of Escherichia coli O157:H7 str. Sakai: 6 reactions and 23 genes.
The model file names no subsystems; reactions are grouped by the subsystem or pathway that their identifiers have in BiGG, VMH, KEGG or MetaCyc, so a group may be only a fragment of its pathway.
Identifiers like ece:Z1107 are KEGG genes, often of other species, which seem to stand in for this genome's matching genes.

reaction | equation | compartment | EC | gene rule | PMID
Hydroxylamine Reductase (Nadh) | Hydroxylamine + NADH + 2 H+ -> H2O + NAD + NH3 | cytosol | 1.7.1.10, 1.7.99.1 | ece:Z1107 | -
ammonia:ferricytochrome-c oxidoreductase | 2 H2O + NH3 + 6 Cytochrome c3+ <-> 7 H+ + Nitrite + 6 Cytochrome c2+ | cytosol | 1.7.2.2 | adg:Adeg_1893 or bse:Bsel_1304 or cyo:CD187_22175 or prag:EKN56_20175 or eco:b4070 or cbra:A6J81_15195 or ecs:ECs5056 or hcl:NCTC13205_01274 | -
ammonium-hydroxide:NADP+ oxidoreductase | 3 NADH + 4 H+ + Nitrite -> NH4OH + H2O + 3 NAD | cytosol | 1.7.1.4 | eco:b3366 or ecf:ECH74115_4676 or amr:AM1_3209 | -
ethylnitronate:oxygen 2-oxidoreductase (nitrite-forming) | Ethylnitronate + O2 + H+ + FMNH2 <-> H2O + FMN + Acetaldehyde + Nitrite | cytosol | 1.13.12.16 | amij:EQM06_11510 or bao:BAMF_2926 | -
Cyanate Lyase | Cyanate + H+ + H2CO3 <-> CO2 + Carbamate | cytosol | 4.2.1.104 | ece:Z0436 | -
ATP:carbamate phosphotransferase | Carbamate + ATP <-> ADP + Carbamoylphosphate | cytosol | 2.7.2.2 | ece:Z0038 or ece:Z0412 or carc:NY10_818 or haxi:HAALTHF_04080n or moy:CVS54_01029 or ece:Z4213 or eco:b0032 or ece:Z0676 | -

Subsystem: Nitrogen metabolism